cob(II)yrinate a,c-diamide biosynthesis I (early cobalt insertion) in an organism or community that the file does not name
Subsystem of SRR22360842_bin.8 (ParkinsonLab/Chicken_microbiome), a genome-scale metabolic model of an organism or community that the file does not name. It holds 3 reactions and 1 gene.

- 2 S-Adenosyl-L-methionine + UroporphyrinogenIII <=> H+ + 2 S-Adenosyl-homocysteine + Precorrin 2 in the cytosol. S-Adenosyl-L-methionine:uroporphyrin-III C-methyltransferase (EC 2.1.1.107), encoded by k141_13778_446_1849.
- S-Adenosyl-L-methionine + UroporphyrinogenIII <=> H+ + S-Adenosyl-homocysteine + Precorrin 1 in the cytosol. S-adenosyl-L-methionine:uroporphyrinogen-III C-methyltransferase (EC 2.1.1.107), encoded by k141_13778_446_1849.
- S-Adenosyl-L-methionine + Precorrin 1 <=> S-Adenosyl-homocysteine + Precorrin 2 in the cytosol. S-adenosyl-L-methionine:precorrin-1 C-methyltransferase (EC 2.1.1.107), encoded by k141_13778_446_1849.